One subsystem of Corynebacterium_ureicelerivorans (opencobra/cobratoolbox), a genome-scale metabolic model of Corynebacterium ureicelerivorans: 3 reactions and 2 genes.

1. carboxylic acid dissociation
   H2O + CO2 <-> H+ + Bicarbonate  (cytosol)
   Genes: g.244935.CDS.1428

2. inorganic triphosphatase, EC 3.6.1.25
   H2O + triphosphate(5-) -> H+ + phosphate + Diphosphate  (cytosol)

3. Peroxidase (multiple substrates), EC 1.11.1.21, 1.11.1.6, 1.11.1.7
   Hydrogen peroxide + methanol -> 2 H2O + formaldehyde  (cytosol)
   Genes: g.244935.CDS.196

Subsystem: Miscellaneous